bin_151 (msysbio/microbetag): Nucleotide Metabolism
Organism: an organism or community that the file does not name
30 reactions and 10 genes.
The model file names no subsystems; reactions are grouped by the subsystem or pathway that their identifiers have in BiGG, VMH, KEGG or MetaCyc, so a group may be only a fragment of its pathway.

- AMP + Inorganic triphosphate <=> ADP + Diphosphate in the cytosol. Adenylate kinase (Inorganic triphosphate) (EC 2.7.4.3), encoded by c_000000044404_9561_10211__.
- AMP + Inorganic triphosphate <=> ADP + Diphosphate in the cytosol. Adenylate kinase (Inorganic triphosphate), encoded by c_000000044404_9561_10211__.
- ADPribose + H2O => AMP + Alpha-D-Ribose 5-phosphate + 2 H+ in the cytosol. ADPribose diphosphatase, encoded by c_000000036731_8963_9520__.
- Cytidine + DTTP <=> CMP + DTDP + H+ in the cytosol. DTTP cytidine 5'-phosphotransferase, encoded by c_000000126883_217_843__.
- ATP + Ammonium + UTP => ADP + CTP + 2 H+ + Phosphate in the cytosol. CTP synthase  NH3 (EC 6.3.4.2), encoded by c_000000099257_4908_6509__.
- ATP + Cytidine => ADP + CMP + H+ in the cytosol. Cytidine kinase (ATP), encoded by c_000000126883_217_843__.
- Cytidine + GTP => CMP + GDP + H+ in the cytosol. Cytidine kinase (GTP), encoded by c_000000126883_217_843__.
- Cytidine + DGTP <=> CMP + DGDP + H+ in the cytosol. Cytidylate kinase (dCMP,dGTP), encoded by c_000000126883_217_843__.
- Cytidine + DATP => CMP + DADP + H+ in the cytosol. DATP cytidine 5'-phosphotransferase, encoded by c_000000126883_217_843__.
- DATP + Uridine => DADP + UMP + H+ in the cytosol. DATP uridine 5'-phosphotransferase, encoded by c_000000126883_217_843__.
- Cytidine + DCTP => CMP + DCDP + H+ in the cytosol. DCTP cytidine 5'-phosphotransferase, encoded by c_000000126883_217_843__.
- DGTP + Uridine => DGDP + UMP + H+ in the cytosol. DGTP uridine 5'-phosphotransferase, encoded by c_000000126883_217_843__.
- ATP + Deoxyribose => 2-Deoxy-D-ribose 5-phosphate + ADP + H+ in the cytosol. Deoxyribokinase, encoded by c_000000071420_1917_2828__.
- DTTP + Uridine => DTDP + UMP + H+ in the cytosol. DTTP uridine 5'-phosphotransferase, encoded by c_000000126883_217_843__.
- Cytidine + DUTP => CMP + DUDP + H+ in the cytosol. DUTP cytidine 5'-phosphotransferase, encoded by c_000000126883_217_843__.
- DUTP + Uridine => DUDP + UMP + H+ in the cytosol. DUTP uridine 5'-phosphotransferase, encoded by c_000000126883_217_843__.
- ATP + L-Glutamate + TRNA (Glu) => AMP + L-Glutamyl-tRNA(Glu) + Diphosphate in the cytosol. Glutamyl-tRNA synthetase, encoded by c_000000029968_12692_14155__.
- 5-Methylcytosine + H2O + H+ => Ammonium + Thymine in the cytosol. 5-Methylcytosine aminohydrolase (EC 3.5.4.1), encoded by c_000000175441_1_342__.
- Cytidine + Phosphate <=> Cytosine + Alpha-D-Ribose 1-phosphate in the cytosol. Pyrimidine-nucleoside phosphorylase (cytosine), encoded by c_000000036731_15039_15706__.
- Phosphate + Uridine => Alpha-D-Ribose 1-phosphate + Uracil in the cytosol. Pyrimidine-nucleoside phosphorylase (uracil), encoded by c_000000036731_15039_15706__.
- Deoxyuridine + Phosphate <=> 2-Deoxy-D-ribose 1-phosphate + Uracil in the cytosol. Deoxyuridine phosphorylase, encoded by c_000000036731_15039_15706__.
- ATP + Thymidine => ADP + DTMP + H+ in the cytosol. Thymidine kinase (ATP:thymidine), encoded by c_000000447229_502_1095__.
- Cytidine + UTP => CMP + UDP + H+ in the cytosol. UTP cytidine 5'-phosphotransferase, encoded by c_000000126883_217_843__.
- DCTP + Uridine => DCDP + UMP + H+ in the cytosol. DCTP uridine 5'-phosphotransferase, encoded by c_000000126883_217_843__.
- Uridine + UTP => UDP + UMP + H+ in the cytosol. UTP uridine 5'-phosphotransferase, encoded by c_000000126883_217_843__.
- ATP + Uridine => ADP + UMP + H+ in the cytosol. Uridine kinase (ATP:Uridine), encoded by c_000000126883_217_843__.
- GTP + Uridine => GDP + UMP + H+ in the cytosol. Uridine kinase (GTP:Uridine), encoded by c_000000126883_217_843__.
- ITP + Uridine => IDP + UMP + H+ in the cytosol. Uridine kinase (ITP:Uridine), encoded by c_000000126883_217_843__.
- ATP + Deoxyuridine => ADP + DUMP + H+ in the cytosol. Deoxyuridine kinase (ATP:Deoxyuridine), encoded by c_000000447229_502_1095__.
- DUMP + H2O => Deoxyuridine + Phosphate in the cytosol. 5'-nucleotidase (dUMP), encoded by c_000000447229_502_1095__ or c_000000898898_192_1490__.

Genes: c_000000044404_9561_10211__, c_000000036731_8963_9520__, c_000000126883_217_843__, c_000000099257_4908_6509__, c_000000071420_1917_2828__, c_000000447229_502_1095__, c_000000036731_15039_15706__, c_000000029968_12692_14155__, c_000000175441_1_342__, c_000000898898_192_1490__